Chlorocyclohexane and chlorobenzene degradation in Propionibacterium avidum 44067
Subsystem of Path2Models BMID000000142322, a genome-scale metabolic model of Propionibacterium avidum 44067. It holds 1 reaction and 1 gene.
The model assigns no subsystems; reactions are grouped by the KEGG pathway of their KEGG reaction, so a group may be only a fragment of its pathway. Arrows are two-way because the pipeline did not curate directions.

1. benzene,NADH:oxygene 1,2-oxidoreductase (MNXR7517_i), EC 1.14.12.3
   H(+) + NADH(2-) + benzene + dioxygen <-> cis-1,2-dihydrobenzene-1,2-diol + NAD(+)  (intracellular)
   Genes: PALO_RS03265 [PALO_03240]
   KEGG R03543